One subsystem of GCF_009874055.1 (pascalaldo/bigg_models_data), a genome-scale metabolic model of an organism or community that the file does not name: 15 reactions and 40 genes.
The model file names no subsystems; reactions are grouped by the subsystem or pathway that their identifiers have in BiGG, VMH, KEGG or MetaCyc, so a group may be only a fragment of its pathway.

- D-Glucose 6-phosphate + NADP+ ⇌ 6-phospho-D-glucono-1,5-lactone + H+ + NADPH in the cytosol. Glucose 6-phosphate dehydrogenase (EC 1.1.1.363, 1.1.1.49), encoded by CLOINNGCF_009874055_18860.
- 6-phospho-D-glucono-1,5-lactone + H2O → 6-Phospho-D-gluconate + H+ in the cytosol. 6-phosphogluconolactonase (EC 3.1.1.31), encoded by CLOINNGCF_009874055_06095 or CLOINNGCF_009874055_18870.
- 6-Phospho-D-gluconate → 2-Dehydro-3-deoxy-D-gluconate 6-phosphate + H2O in the cytosol. 6-phosphogluconate dehydratase (EC 4.2.1.12), encoded by CLOINNGCF_009874055_18065.
- 2-Dehydro-3-deoxy-D-gluconate 6-phosphate → Glyceraldehyde 3-phosphate + Pyruvate in the cytosol. 2-dehydro-3-deoxy-phosphogluconate aldolase (EC 4.1.2.14, 4.1.2.55), encoded by CLOINNGCF_009874055_02630 or CLOINNGCF_009874055_07185 or CLOINNGCF_009874055_07270 or CLOINNGCF_009874055_16940 or CLOINNGCF_009874055_19430.
- Glyceraldehyde 3-phosphate + Sedoheptulose 7-phosphate ⇌ D-Erythrose 4-phosphate + D-Fructose 6-phosphate in the cytosol. Transaldolase (EC 2.2.1.2), encoded by CLOINNGCF_009874055_04325 or CLOINNGCF_009874055_16420 or CLOINNGCF_009874055_21525.
- Sedoheptulose 1,7-bisphosphate ⇌ Dihydroxyacetone phosphate + D-Erythrose 4-phosphate in the cytosol. Sedoheptulose 1,7-bisphosphate D-glyceraldehyde-3-phosphate-lyase (EC 4.1.2.13), encoded by CLOINNGCF_009874055_00360 or CLOINNGCF_009874055_01720 or CLOINNGCF_009874055_01880 or CLOINNGCF_009874055_07230 or CLOINNGCF_009874055_10025 or CLOINNGCF_009874055_15200.
- D-Erythrose 4-phosphate + D-Xylulose 5-phosphate ⇌ D-Fructose 6-phosphate + Glyceraldehyde 3-phosphate in the cytosol. Transketolase (EC 2.2.1.1), encoded by CLOINNGCF_009874055_11270 or CLOINNGCF_009874055_11275 or CLOINNGCF_009874055_16130 or CLOINNGCF_009874055_16135 or CLOINNGCF_009874055_19645 or (CLOINNGCF_009874055_19645 and CLOINNGCF_009874055_19650).
- Alpha-D-Ribose 5-phosphate + D-Xylulose 5-phosphate ⇌ Glyceraldehyde 3-phosphate + Sedoheptulose 7-phosphate in the cytosol. Transketolase (EC 2.2.1.1), encoded by CLOINNGCF_009874055_11275 or CLOINNGCF_009874055_16130 or CLOINNGCF_009874055_16135 or CLOINNGCF_009874055_19645 or (CLOINNGCF_009874055_19645 and CLOINNGCF_009874055_19650).
- ATP + Sedoheptulose 7-phosphate → ADP + H+ + Sedoheptulose 1,7-bisphosphate in the cytosol. Phosphofructokinase (s7p) (EC 2.7.1.11), encoded by CLOINNGCF_009874055_08070 or CLOINNGCF_009874055_14985.
- 6-Phospho-D-gluconate + NADP+ → CO2 + NADPH + D-Ribulose 5-phosphate in the cytosol. Phosphogluconate dehydrogenase (EC 1.1.1.351, 1.1.1.44), encoded by CLOINNGCF_009874055_02600 or CLOINNGCF_009874055_18865.
- D-Ribulose 5-phosphate ⇌ D-Xylulose 5-phosphate in the cytosol. Ribulose 5-phosphate 3-epimerase (EC 5.1.3.1), encoded by CLOINNGCF_009874055_02530 or CLOINNGCF_009874055_07325 or CLOINNGCF_009874055_09970 or CLOINNGCF_009874055_10190 or CLOINNGCF_009874055_11525.
- Alpha-D-Ribose 5-phosphate ⇌ D-Ribulose 5-phosphate in the cytosol. Ribose-5-phosphate isomerase (EC 5.3.1.6), encoded by CLOINNGCF_009874055_10765 or CLOINNGCF_009874055_12870 or CLOINNGCF_009874055_15785 or CLOINNGCF_009874055_18855 or CLOINNGCF_009874055_20275.
- D-Glucose 6-phosphate ⇌ Beta D glucose 6 phosphate in the cytosol. Glucose 6 phosphate isomerase (EC 5.1.3.15, 5.3.1.9), encoded by CLOINNGCF_009874055_11710.
- Beta D glucose 6 phosphate + NADP+ → 6-phospho-D-glucono-1,5-lactone + H+ + NADPH in the cytosol. Beta-D-Glucose-6-phosphate NADP+ 1-oxoreductase (EC 1.1.1.363, 1.1.1.49), encoded by CLOINNGCF_009874055_18860.
- 2-deoxy-alpha-D-ribose 1-phosphate → 2-Deoxy-D-ribose 5-phosphate + 2 H+ in the cytosol. PPM2_2, encoded by CLOINNGCF_009874055_17070.

Genes: CLOINNGCF_009874055_02630, CLOINNGCF_009874055_07185, CLOINNGCF_009874055_07270, CLOINNGCF_009874055_16940, CLOINNGCF_009874055_19430, CLOINNGCF_009874055_18065, CLOINNGCF_009874055_00360, CLOINNGCF_009874055_01720, CLOINNGCF_009874055_01880, CLOINNGCF_009874055_07230, CLOINNGCF_009874055_10025, CLOINNGCF_009874055_15200, CLOINNGCF_009874055_18860, CLOINNGCF_009874055_11710, CLOINNGCF_009874055_02600, CLOINNGCF_009874055_18865, CLOINNGCF_009874055_08070, CLOINNGCF_009874055_14985, CLOINNGCF_009874055_06095, CLOINNGCF_009874055_18870, CLOINNGCF_009874055_17070, CLOINNGCF_009874055_02530, CLOINNGCF_009874055_07325, CLOINNGCF_009874055_09970, CLOINNGCF_009874055_10190, CLOINNGCF_009874055_11525, CLOINNGCF_009874055_10765, CLOINNGCF_009874055_12870, CLOINNGCF_009874055_15785, CLOINNGCF_009874055_18855, CLOINNGCF_009874055_20275, CLOINNGCF_009874055_04325, CLOINNGCF_009874055_16420, CLOINNGCF_009874055_21525, CLOINNGCF_009874055_11275, CLOINNGCF_009874055_16130, CLOINNGCF_009874055_16135, CLOINNGCF_009874055_19645, CLOINNGCF_009874055_19650, CLOINNGCF_009874055_11270

Subsystem: Pentose phosphate pathway